model_Tgondii_diamond (BioSystemsUM/merlinv4_paper): Biosynthesis of secondary metabolites (part 1 of 2)
Organism: Toxoplasma gondii ME49
229 reactions and 220 genes.

1. Dopamine + H2O + Oxygen <=> 3,4-Dihydroxyphenylacetaldehyde + Ammonia + Hydrogen peroxide, EC 1.4.3.4, 1.4.9.2, 1.4.3.21
   H2O + Oxygen + Dopamine <=> Ammonia + 3,4-Dihydroxyphenylacetaldehyde + Hydrogen peroxide  (inside)
   Genes: LSD1
   KEGG R04300

2. Mandelonitrile <=> Hydrogen cyanide + Benzaldehyde, EC 4.1.2.10
   Mandelonitrile <=> Hydrogen cyanide + Benzaldehyde  (inside)
   Genes: TGME49_243655 or TGME49_244850 or TGME49_213340 or TGME49_253150 or TGME49_253120
   KEGG R01767

3. 2-Phospho-D-glycerate <=> 3-Phospho-D-glycerate, EC 5.4.2.12, 5.4.2.11
   2-Phospho-D-glycerate <=> 3-Phospho-D-glycerate  (inside)
   Genes: PGMII
   KEGG R01518

4. ATP + D-Glycerate <=> ADP + 3-Phospho-D-glycerate, EC 2.7.1.31
   D-Glycerate + ATP <=> ADP + 3-Phospho-D-glycerate  (inside)
   Genes: TGME49_244150
   KEGG R01514

5. 3-Phospho-D-glycerate + NAD+ <=> 3-Phosphonooxypyruvate + NADH + H+, EC 1.1.1.95
   NAD+ + 3-Phospho-D-glycerate <=> 3-Phosphonooxypyruvate + H+ + NADH  (inside)
   Genes: TGME49_239820
   KEGG R01513

6. O-Phospho-L-serine + 2-Oxoglutarate <=> 3-Phosphonooxypyruvate + L-Glutamate, EC 2.6.1.52
   O-Phospho-L-serine + 2-Oxoglutarate <=> 3-Phosphonooxypyruvate + L-Glutamate  (inside)
   Genes: TGME49_218780
   KEGG R04173

7. L-Tyrosine + 2-Oxoglutarate <=> 3-(4-Hydroxyphenyl)pyruvate + L-Glutamate, EC 2.6.1.57, 2.6.1.5, 2.6.1.1, 2.6.1.9
   L-Tyrosine + 2-Oxoglutarate <=> L-Glutamate + 3-(4-Hydroxyphenyl)pyruvate  (inside)
   Genes: TGME49_248550 or TGME49_310680 or TGME49_248600 or TGME49_314295
   KEGG R00734

8. L-Valine + 2-Oxoglutarate <=> 3-Methyl-2-oxobutanoic acid + L-Glutamate, EC 2.6.1.42, 2.6.1.6
   2-Oxoglutarate + L-Valine <=> L-Glutamate + 3-Methyl-2-oxobutanoic acid  (inside)
   Genes: TGME49_297850
   KEGG R01214

9. tRNA(Glu) + L-Glutamate + ATP <=> L-Glutamyl-tRNA(Glu) + Diphosphate + AMP, EC 6.1.1.17, 6.1.1.24
   L-Glutamate + ATP + tRNA(Glu) <=> Diphosphate + L-Glutamyl-tRNA(Glu) + AMP  (inside)
   Genes: TGME49_241870 or TGME49_263870
   KEGG R05578

10. L-Histidinol phosphate + 2-Oxoglutarate <=> 3-(Imidazol-4-yl)-2-oxopropyl phosphate + L-Glutamate, EC 2.6.1.9
   L-Histidinol phosphate + 2-Oxoglutarate <=> L-Glutamate + 3-(Imidazol-4-yl)-2-oxopropyl phosphate  (inside)
   Genes: TGME49_310680
   KEGG R03243

11. L-Aspartate + 2-Oxoglutarate <=> Oxaloacetate + L-Glutamate, EC 2.6.1.1
   L-Aspartate + 2-Oxoglutarate <=> L-Glutamate + Oxaloacetate  (inside)
   Genes: TGME49_248600 or TGME49_314295 or TGME49_248550
   KEGG R00355

12. Glycine + 2-Oxoglutarate <=> Glyoxylate + L-Glutamate, EC 2.6.1.44, 2.6.1.4
   Glycine + 2-Oxoglutarate <=> L-Glutamate + Glyoxylate  (inside)
   Genes: TGME49_264030
   KEGG R00372

13. L-Ornithine + 2-Oxoglutarate <=> L-Glutamate 5-semialdehyde + L-Glutamate, EC 2.6.1.13
   L-Ornithine + 2-Oxoglutarate <=> L-Glutamate + L-Glutamate 5-semialdehyde  (inside)
   Genes: TGME49_269110
   KEGG R00667

14. ATP + L-Aspartate + L-Glutamine + H2O <=> AMP + Diphosphate + L-Asparagine + L-Glutamate, EC 6.3.5.4
   L-Aspartate + H2O + ATP + L-Glutamine <=> Diphosphate + L-Asparagine + L-Glutamate + AMP  (inside)
   Genes: TGME49_253430
   KEGG R00578

15. L-Leucine + 2-Oxoglutarate <=> 4-Methyl-2-oxopentanoate + L-Glutamate, EC 2.6.1.42, 2.6.1.67, 2.6.1.6
   L-Leucine + 2-Oxoglutarate <=> L-Glutamate + 4-Methyl-2-oxopentanoate  (inside)
   Genes: TGME49_297850
   KEGG R01090

16. L-Phenylalanine + 2-Oxoglutarate <=> Phenylpyruvate + L-Glutamate, EC 2.6.1.57, 2.6.1.5, 2.6.1.1, 2.6.1.9
   2-Oxoglutarate + L-Phenylalanine <=> L-Glutamate + Phenylpyruvate  (inside)
   Genes: TGME49_248600 or TGME49_310680 or TGME49_314295 or TGME49_248550
   KEGG R00694

17. ATP + L-Glutamate <=> ADP + L-Glutamyl 5-phosphate, EC 2.7.2.11
   L-Glutamate + ATP <=> L-Glutamyl 5-phosphate + ADP  (inside)
   Genes: TGME49_265010
   KEGG R00239

18. L-Glutamate 5-semialdehyde + Orthophosphate + NADP+ <=> L-Glutamyl 5-phosphate + NADPH + H+, EC 1.2.1.41
   L-Glutamate 5-semialdehyde + NADP+ + Orthophosphate <=> H+ + L-Glutamyl 5-phosphate + NADPH  (inside)
   Genes: TGME49_270550
   KEGG R03313

19. L-Isoleucine + 2-Oxoglutarate <=> (S)-3-Methyl-2-oxopentanoic acid + L-Glutamate, EC 2.6.1.42
   L-Isoleucine + 2-Oxoglutarate <=> L-Glutamate + (S)-3-Methyl-2-oxopentanoic acid  (inside)
   Genes: TGME49_297850
   KEGG R02199

20. 4-Methyl-2-oxopentanoate + CO2 <=> (2S)-2-Isopropyl-3-oxosuccinate, EC 1.1.1.85
   4-Methyl-2-oxopentanoate + CO2 <=> (2S)-2-Isopropyl-3-oxosuccinate  (inside)
   KEGG R01652

21. ATP + L-Aspartate + Ammonia <=> AMP + Diphosphate + L-Asparagine, EC 6.3.1.1, 6.3.5.4
   L-Aspartate + Ammonia + ATP <=> Diphosphate + L-Asparagine + AMP  (inside)
   Genes: TGME49_253430
   KEGG R00483

22. L-Asparagine + H2O <=> L-Aspartate + Ammonia, EC 3.5.5.4, 3.5.1.1, 3.5.1.38
   L-Asparagine + H2O <=> L-Aspartate + Ammonia  (inside)
   Genes: TGME49_288740
   KEGG R00485

23. ATP + L-Aspartate <=> ADP + 4-Phospho-L-aspartate, EC 2.7.2.4
   L-Aspartate + ATP <=> ADP + 4-Phospho-L-aspartate  (inside)
   Genes: TGME49_227090
   KEGG R00480

24. L-Aspartate 4-semialdehyde + Orthophosphate + NADP+ <=> 4-Phospho-L-aspartate + NADPH + H+, EC 1.2.1.11
   NADP+ + L-Aspartate 4-semialdehyde + Orthophosphate <=> H+ + 4-Phospho-L-aspartate + NADPH  (inside)
   Genes: TGME49_205420
   KEGG R02291

25. ATP + Oxaloacetate <=> ADP + Phosphoenolpyruvate + CO2, EC 4.1.1.49
   ATP + Oxaloacetate <=> Phosphoenolpyruvate + ADP + CO2  (inside)
   Genes: TGME49_289930 or TGME49_289650
   KEGG R00341

26. 2-Phospho-D-glycerate <=> Phosphoenolpyruvate + H2O, EC 4.2.1.11
   2-Phospho-D-glycerate <=> Phosphoenolpyruvate + H2O  (inside)
   Genes: TGME49_268850 or TGME49_268860
   KEGG R00658

27. Phosphoenolpyruvate + D-Erythrose 4-phosphate + H2O <=> 2-Dehydro-3-deoxy-D-arabino-heptonate 7-phosphate + Orthophosphate, EC 2.5.1.54
   Phosphoenolpyruvate + H2O + D-Erythrose 4-phosphate <=> 2-Dehydro-3-deoxy-D-arabino-heptonate 7-phosphate + Orthophosphate  (inside)
   Genes: TGME49_221260
   KEGG R01826

28. 2-Dehydro-3-deoxy-D-arabino-heptonate 7-phosphate <=> 3-Dehydroquinate + Orthophosphate, EC 4.2.3.4
   2-Dehydro-3-deoxy-D-arabino-heptonate 7-phosphate <=> 3-Dehydroquinate + Orthophosphate  (inside)
   Genes: TGME49_307040
   KEGG R03083

29. ATP + Pyruvate <=> ADP + Phosphoenolpyruvate, EC 2.7.1.40
   ATP + Pyruvate <=> Phosphoenolpyruvate + ADP  (inside)
   Genes: PYKII or PYKI
   KEGG R00200

30. (S)-Malate + NAD+ <=> Oxaloacetate + NADH + H+, EC 1.1.1.37, 1.1.1.299
   NAD+ + (S)-Malate <=> H+ + NADH + Oxaloacetate  (inside)
   Genes: LDH2 or MDH or LDH1
   KEGG R00342

31. ATP + Citrate + CoA <=> ADP + Orthophosphate + Acetyl-CoA + Oxaloacetate, EC 2.3.3.8
   ATP + Citrate + CoA <=> ADP + Orthophosphate + Oxaloacetate + Acetyl-CoA  (inside)
   Genes: TGME49_223840
   KEGG R00352

32. (+)-7-Isojasmonic acid CoA + Acetyl-CoA <=> CoA + 3-Oxo-OPC4-CoA, EC 2.3.1.16
   (+)-7-Isojasmonic acid CoA + Acetyl-CoA <=> 3-Oxo-OPC4-CoA + CoA  (inside)
   Genes: TGME49_273740
   KEGG R07899

33. ATP + Acetyl-CoA + HCO3- <=> ADP + Orthophosphate + Malonyl-CoA, EC 6.4.1.2
   ATP + HCO3- + Acetyl-CoA <=> ADP + Malonyl-CoA + Orthophosphate  (inside)
   Genes: ACC1 or ACC2
   KEGG R00742

34. 6 (S)-Methylmalonyl-CoA + Malonyl-CoA + 5 NADPH + 5 H+ <=> Narbonolide + 7 CoA + 7 CO2 + 5 NADP+ + 2 H2O, EC 2.3.1.240
   5 H+ + Malonyl-CoA + 5 NADPH + 6 (S)-Methylmalonyl-CoA <=> 2 H2O + 5 NADP+ + Narbonolide + 7 CO2 + 7 CoA  (inside)
   Genes: TGME49_204560 or TGME49_294820
   KEGG R06459

35. 5 (S)-Methylmalonyl-CoA + Malonyl-CoA + 5 NADPH + 5 H+ <=> 10-Deoxymethynolide + 6 CoA + 6 CO2 + 5 NADP+ + 2 H2O, EC 2.3.1.239
   5 H+ + Malonyl-CoA + 5 NADPH + 5 (S)-Methylmalonyl-CoA <=> 2 H2O + 5 NADP+ + 10-Deoxymethynolide + 6 CO2 + 6 CoA  (inside)
   Genes: TGME49_294820 or TGME49_204560
   KEGG R06458

36. Very-long-chain acyl-CoA + Malonyl-CoA <=> Very-long-chain 3-oxoacyl-CoA + CO2 + CoA, EC 2.3.1.199
   Very-long-chain acyl-CoA + Malonyl-CoA <=> Very-long-chain 3-oxoacyl-CoA + CO2 + CoA  (inside)
   Genes: TGME49_242380 or TGME49_205350 or TGME49_253880
   KEGG R10825

37. 9 Malonyl-CoA + 11 NADPH + 10 H+ + S-Adenosyl-L-methionine + Acyl-carrier protein <=> Dihydromonacolin L-[acyl-carrier protein] + 9 CoA + 9 CO2 + 11 NADP+ + S-Adenosyl-L-homocysteine + 6 H2O, EC 2.3.1.161
   Acyl-carrier protein + 10 H+ + 9 Malonyl-CoA + 11 NADPH + S-Adenosyl-L-methionine <=> 6 H2O + Dihydromonacolin L-[acyl-carrier protein] + 11 NADP+ + S-Adenosyl-L-homocysteine + 9 CO2 + 9 CoA  (inside)
   Genes: TGME49_326200
   KEGG R07251

38. S-Adenosyl-L-methionine + L-Homocysteine <=> S-Adenosyl-L-homocysteine + L-Methionine, EC 2.1.1.10
   S-Adenosyl-L-methionine + L-Homocysteine <=> L-Methionine + S-Adenosyl-L-homocysteine  (inside)
   Genes: TGME49_257750
   KEGG R00650

39. S-Adenosyl-L-methionine + Protein C-terminal S-farnesyl-L-cysteine <=> S-Adenosyl-L-homocysteine + Protein C-terminal S-farnesyl-L-cysteine methyl ester, EC 2.1.1.100
   S-Adenosyl-L-methionine + Protein C-terminal S-farnesyl-L-cysteine <=> Protein C-terminal S-farnesyl-L-cysteine methyl ester + S-Adenosyl-L-homocysteine  (inside)
   Genes: TGME49_306470
   KEGG R04496

40. S-Adenosyl-L-methionine + 3-Demethylubiquinol <=> S-Adenosyl-L-homocysteine + Ubiquinol, EC 2.1.1.64
   S-Adenosyl-L-methionine + 3-Demethylubiquinol <=> Ubiquinol + S-Adenosyl-L-homocysteine  (inside)
   Genes: TGME49_266850
   KEGG R12657

41. S-Adenosyl-L-methionine + 2-Methoxy-6-all-trans-polyprenyl-1,4-benzoquinol <=> S-Adenosyl-L-homocysteine + 6-Methoxy-3-methyl-2-all-trans-polyprenyl-1,4-benzoquinol, EC 2.1.1.201
   2-Methoxy-6-all-trans-polyprenyl-1,4-benzoquinol + S-Adenosyl-L-methionine <=> 6-Methoxy-3-methyl-2-all-trans-polyprenyl-1,4-benzoquinol + S-Adenosyl-L-homocysteine  (inside)
   Genes: TGME49_295690
   KEGG R09737

42. 2-Polyprenyl-6-hydroxyphenol + S-Adenosyl-L-methionine <=> 2-Polyprenyl-6-methoxyphenol + S-Adenosyl-L-homocysteine, EC 2.1.1.222
   2-Polyprenyl-6-hydroxyphenol + S-Adenosyl-L-methionine <=> 2-Polyprenyl-6-methoxyphenol + S-Adenosyl-L-homocysteine  (inside)
   Genes: TGME49_266850
   KEGG R08769

43. S-Adenosyl-L-methionine + Phosphatidylethanolamine <=> S-Adenosyl-L-homocysteine + Phosphatidyl-N-methylethanolamine, EC 2.1.1.17
   Phosphatidylethanolamine + S-Adenosyl-L-methionine <=> Phosphatidyl-N-methylethanolamine + S-Adenosyl-L-homocysteine  (inside)
   Genes: TGME49_247920
   KEGG R02056

44. Orthophosphate + Diphosphate + S-Adenosyl-L-methionine <=> ATP + L-Methionine + H2O, EC 2.5.1.6
   Diphosphate + S-Adenosyl-L-methionine + Orthophosphate <=> H2O + L-Methionine + ATP  (inside)
   Genes: TGME49_240690
   KEGG R00177

45. ATP + Acetate + CoA <=> AMP + Diphosphate + Acetyl-CoA, EC 6.2.1.1
   Acetate + ATP + CoA <=> Diphosphate + AMP + Acetyl-CoA  (inside)
   Genes: TGME49_232580 or TGME49_266640
   KEGG R00235

46. Pyruvate + CoA + NAD+ <=> Acetyl-CoA + CO2 + NADH + H+, EC 1.2.4.1, 2.3.1.12, 1.8.1.4
   NAD+ + Pyruvate + CoA <=> H+ + NADH + CO2 + Acetyl-CoA  (inside)
   Genes: PDHE3II or PDHE2 or PDHE1B or PDHE3I or PDHE1A
   KEGG R00209

47. OPC4-CoA + Acetyl-CoA <=> CoA + 3-Oxo-OPC6-CoA, EC 2.3.1.16
   OPC4-CoA + Acetyl-CoA <=> CoA + 3-Oxo-OPC6-CoA  (inside)
   Genes: TGME49_273740
   KEGG R07895

48. Propanoyl-CoA + Acetyl-CoA <=> CoA + 2-Methylacetoacetyl-CoA, EC 2.3.1.9, 2.3.1.16
   Propanoyl-CoA + Acetyl-CoA <=> 2-Methylacetoacetyl-CoA + CoA  (inside)
   Genes: TGME49_273740 or TGME49_273740 or TGME49_301120
   KEGG R00927

49. OPC6-CoA + Acetyl-CoA <=> CoA + 3-Oxo-OPC8-CoA, EC 2.3.1.16
   OPC6-CoA + Acetyl-CoA <=> 3-Oxo-OPC8-CoA + CoA  (inside)
   Genes: TGME49_273740
   KEGG R07891

50. 5-Methyl-3-oxo-4-hexenoyl-CoA + CoA <=> 3-Methylcrotonyl-CoA + Acetyl-CoA, EC 2.3.1.16
   5-Methyl-3-oxo-4-hexenoyl-CoA + CoA <=> 3-Methylcrotonyl-CoA + Acetyl-CoA  (inside)
   Genes: TGME49_273740
   KEGG R08095

51. 2 Acetyl-CoA <=> CoA + Acetoacetyl-CoA, EC 2.3.1.9, 2.3.1.16
   2 Acetyl-CoA <=> Acetoacetyl-CoA + CoA  (inside)
   Genes: TGME49_273740 or TGME49_301120
   KEGG R00238

52. 7-Methyl-3-oxo-6-octenoyl-CoA + CoA <=> 5-Methylhex-4-enoyl-CoA + Acetyl-CoA, EC 2.3.1.16
   7-Methyl-3-oxo-6-octenoyl-CoA + CoA <=> 5-Methylhex-4-enoyl-CoA + Acetyl-CoA  (inside)
   Genes: TGME49_273740
   KEGG R08091

53. 5,10-Methylenetetrahydrofolate + 3-Methyl-2-oxobutanoic acid + H2O <=> Tetrahydrofolate + 2-Dehydropantoate, EC 2.1.2.11
   H2O + 3-Methyl-2-oxobutanoic acid + 5,10-Methylenetetrahydrofolate <=> 2-Dehydropantoate + Tetrahydrofolate  (inside)
   Genes: TGME49_257050
   KEGG R01226

54. Glycine + Tetrahydrofolate + NAD+ <=> 5,10-Methylenetetrahydrofolate + Ammonia + CO2 + NADH + H+, EC 1.4.4.2, 2.1.2.10, 1.8.1.4
   Glycine + NAD+ + Tetrahydrofolate <=> H+ + Ammonia + NADH + CO2 + 5,10-Methylenetetrahydrofolate  (inside)
   Genes: PDHE3II or TGME49_237470 or TGME49_283820 or PDHE3I
   KEGG R01221

55. 5,10-Methylenetetrahydrofolate + Glycine + H2O <=> Tetrahydrofolate + L-Serine, EC 2.1.2.1
   Glycine + H2O + 5,10-Methylenetetrahydrofolate <=> L-Serine + Tetrahydrofolate  (inside)
   Genes: TGME49_234190
   KEGG R00945

56. L-Serine + Hydrogen sulfide <=> L-Cysteine + H2O, EC 4.2.1.22
   Hydrogen sulfide + L-Serine <=> H2O + L-Cysteine  (inside)
   Genes: TGME49_325200 or TGME49_259180
   KEGG R00891

57. L-Cystathionine + H2O <=> L-Cysteine + Ammonia + 2-Oxobutanoate, EC 4.4.1.1
   H2O + L-Cystathionine <=> 2-Oxobutanoate + Ammonia + L-Cysteine  (inside)
   Genes: TGME49_312930
   KEGG R01001

58. Farnesylcysteine + Oxygen + H2O <=> 2-trans,6-trans-Farnesal + L-Cysteine + Hydrogen peroxide, EC 1.8.3.6, 1.8.3.5
   H2O + Oxygen + Farnesylcysteine <=> L-Cysteine + Hydrogen peroxide + 2-trans,6-trans-Farnesal  (inside)
   Genes: TGME49_248990 or TGME49_236010
   KEGG R09562

59. O-Acetyl-L-serine + Hydrogen sulfide <=> L-Cysteine + Acetate, EC 2.5.1.65, 2.5.1.47
   Hydrogen sulfide + O-Acetyl-L-serine <=> Acetate + L-Cysteine  (inside)
   Genes: TGME49_259180 or TGME49_312930 or TGME49_278910
   KEGG R00897

60. 7-O-Acetylsalutaridinol <=> Thebaine + Acetate, EC 4.2.99.24
   7-O-Acetylsalutaridinol <=> Acetate + Thebaine  (inside)
   KEGG R04769

61. Acetaldehyde + NAD+ + H2O <=> Acetate + NADH + H+, EC 1.2.1.5, 1.2.1.3
   H2O + Acetaldehyde + NAD+ <=> H+ + Acetate + NADH  (inside)
   Genes: TGME49_264000 or TGME49_288450
   KEGG R00710

62. 3-Hydroxy-3-(4-methylpent-3-en-1-yl)glutaryl-CoA <=> 7-Methyl-3-oxo-6-octenoyl-CoA + Acetate, EC 4.1.3.4, 4.1.3.26
   3-Hydroxy-3-(4-methylpent-3-en-1-yl)glutaryl-CoA <=> Acetate + 7-Methyl-3-oxo-6-octenoyl-CoA  (inside)
   Genes: TGME49_204460
   KEGG R08090

63. CDP-diacylglycerol + L-Serine <=> CMP + Phosphatidylserine, EC 2.7.8.8
   L-Serine + CDP-diacylglycerol <=> CMP + Phosphatidylserine  (inside)
   Genes: TGME49_273540
   KEGG R01800

64. Phosphatidylethanolamine + L-Serine <=> Phosphatidylserine + Ethanolamine, EC 2.7.8.29
   Phosphatidylethanolamine + L-Serine <=> Ethanolamine + Phosphatidylserine  (inside)
   Genes: TGME49_261480
   KEGG R07376

65. Phosphatidylserine <=> Phosphatidylethanolamine + CO2, EC 4.1.1.65
   Phosphatidylserine <=> Phosphatidylethanolamine + CO2  (inside)
   Genes: TGME49_269920 or TGME49_225550
   KEGG R02055

66. CDP-ethanolamine + 1,2-Diacyl-sn-glycerol <=> CMP + Phosphatidylethanolamine, EC 2.7.8.1
   1,2-Diacyl-sn-glycerol + CDP-ethanolamine <=> Phosphatidylethanolamine + CMP  (inside)
   Genes: TGME49_261760
   KEGG R02057

67. O-Phospho-L-serine + H2O <=> L-Serine + Orthophosphate, EC 3.1.3.3
   H2O + O-Phospho-L-serine <=> L-Serine + Orthophosphate  (inside)
   Genes: TGME49_222900
   KEGG R00582

68. L-Serine + L-Homocysteine <=> L-Cystathionine + H2O, EC 4.2.1.22
   L-Serine + L-Homocysteine <=> H2O + L-Cystathionine  (inside)
   Genes: TGME49_259180 or TGME49_278910
   KEGG R01290

69. ATP + 3-Phospho-D-glycerate <=> ADP + 3-Phospho-D-glyceroyl phosphate, EC 2.7.2.3
   ATP + 3-Phospho-D-glycerate <=> ADP + 3-Phospho-D-glyceroyl phosphate  (inside)
   Genes: PGKII or PGKI
   KEGG R01512

70. D-Glyceraldehyde 3-phosphate + Orthophosphate + NAD+ <=> 3-Phospho-D-glyceroyl phosphate + NADH + H+, EC 1.2.1.59, 1.2.1.12
   NAD+ + Orthophosphate + D-Glyceraldehyde 3-phosphate <=> H+ + NADH + 3-Phospho-D-glyceroyl phosphate  (inside)
   Genes: GAPDH2 or GAPDH1
   KEGG R01061

71. (9Z,15Z)-(13S)-12,13-Epoxyoctadeca-9,11,15-trienoic acid + H2O <=> 9-Hydroxy-12-oxo-10(E),15(Z)-octadecadienoic acid
   H2O + (9Z,15Z)-(13S)-12,13-Epoxyoctadeca-9,11,15-trienoic acid <=> 9-Hydroxy-12-oxo-10(E),15(Z)-octadecadienoic acid  (inside)
   KEGG R12140

72. Tetrangomycin <=> Tetrangulol + H2O
   Tetrangomycin <=> H2O + Tetrangulol  (inside)
   KEGG R06650

73. Very-long-chain (3R)-3-hydroxyacyl-CoA <=> Very-long-chain trans-2,3-dehydroacyl-CoA + H2O, EC 4.2.1.134
   Very-long-chain (3R)-3-hydroxyacyl-CoA <=> H2O + Very-long-chain trans-2,3-dehydroacyl-CoA  (inside)
   Genes: TGME49_311290
   KEGG R10827

74. Very-long-chain acyl-CoA + NADP+ <=> Very-long-chain trans-2,3-dehydroacyl-CoA + NADPH + H+, EC 1.3.1.93
   Very-long-chain acyl-CoA + NADP+ <=> H+ + Very-long-chain trans-2,3-dehydroacyl-CoA + NADPH  (inside)
   Genes: TGME49_285240
   KEGG R10828

75. L-Ornithine <=> Putrescine + CO2, EC 4.1.1.17
   L-Ornithine <=> Putrescine + CO2  (inside)
   Genes: TGME49_280700
   KEGG R00670

76. 2 L-Arginine + 4 Oxygen + 3 NADPH + 3 H+ <=> 2 Nitric oxide + 2 L-Citrulline + 3 NADP+ + 4 H2O, EC 1.14.13.39
   2 L-Arginine + 4 Oxygen + 3 H+ + 3 NADPH <=> 4 H2O + 2 Nitric oxide + 3 NADP+ + 2 L-Citrulline  (inside)
   Genes: TGME49_260210 or TGME49_259920
   KEGG R00557

77. Starch + Orthophosphate <=> Amylose + D-Glucose 1-phosphate, EC 2.4.1.1
   Orthophosphate + Starch <=> D-Glucose 1-phosphate + Amylose  (inside)
   Genes: TGME49_310670
   KEGG R02111

78. UTP + D-Glucose 1-phosphate <=> Diphosphate + UDP-glucose, EC 2.7.7.64, 2.7.7.9
   D-Glucose 1-phosphate + UTP <=> Diphosphate + UDP-glucose  (inside)
   Genes: TGME49_218200
   KEGG R00289

79. UDP-glucose + H2O <=> UMP + D-Glucose 1-phosphate, EC 3.6.1.9, 3.6.1.8, 3.6.1.45
   H2O + UDP-glucose <=> D-Glucose 1-phosphate + UMP  (inside)
   Genes: TGME49_202300 or TGME49_225810 or TGME49_240450
   KEGG R00287

80. D-Glucose 1-phosphate <=> alpha-D-Glucose 6-phosphate, EC 5.4.2.2, 5.4.2.5
   D-Glucose 1-phosphate <=> alpha-D-Glucose 6-phosphate  (inside)
   Genes: GPM2
   KEGG R00959

81. alpha-D-Glucose 6-phosphate <=> beta-D-Glucose 6-phosphate, EC 5.3.1.9, 5.1.3.15
   alpha-D-Glucose 6-phosphate <=> beta-D-Glucose 6-phosphate  (inside)
   Genes: GPI
   KEGG R02739

82. beta-D-Glucose 6-phosphate <=> beta-D-Fructose 6-phosphate, EC 5.3.1.9
   beta-D-Glucose 6-phosphate <=> beta-D-Fructose 6-phosphate  (inside)
   Genes: TGME49_283790 or GPI
   KEGG R03321

83. Diphosphate + beta-D-Fructose 6-phosphate <=> Orthophosphate + beta-D-Fructose 1,6-bisphosphate, EC 2.7.1.90
   Diphosphate + beta-D-Fructose 6-phosphate <=> beta-D-Fructose 1,6-bisphosphate + Orthophosphate  (inside)
   Genes: TGME49_281400 or TGME49_240890 or PFKII
   KEGG R02073

84. beta-D-Fructose 1,6-bisphosphate <=> Glycerone phosphate + D-Glyceraldehyde 3-phosphate, EC 4.1.2.13
   beta-D-Fructose 1,6-bisphosphate <=> Glycerone phosphate + D-Glyceraldehyde 3-phosphate  (inside)
   Genes: TGME49_321900 or TGME49_236050 or TGME49_236040
   KEGG R01070

85. D-Glyceraldehyde 3-phosphate <=> Glycerone phosphate, EC 5.3.1.1
   D-Glyceraldehyde 3-phosphate <=> Glycerone phosphate  (inside)
   Genes: TPI-II or TPI-I
   KEGG R01015

86. sn-Glycerol 3-phosphate + FAD <=> Glycerone phosphate + FADH2, EC 1.1.5.3
   sn-Glycerol 3-phosphate + FAD <=> Glycerone phosphate + FADH2  (inside)
   Genes: TGME49_263730
   KEGG R00848

87. sn-Glycerol 3-phosphate + NAD+ <=> Glycerone phosphate + NADH + H+, EC 1.1.1.8, 1.1.1.94
   sn-Glycerol 3-phosphate + NAD+ <=> H+ + Glycerone phosphate + NADH  (inside)
   Genes: TGME49_304870 or TGME49_307570 or TGME49_210260
   KEGG R00842

88. Pyruvate + D-Glyceraldehyde 3-phosphate <=> 1-Deoxy-D-xylulose 5-phosphate + CO2, EC 2.2.1.7
   Pyruvate + D-Glyceraldehyde 3-phosphate <=> 1-Deoxy-D-xylulose 5-phosphate + CO2  (inside)
   Genes: TGME49_208820
   KEGG R05636

89. 2-C-Methyl-D-erythritol 4-phosphate + NADP+ <=> 1-Deoxy-D-xylulose 5-phosphate + NADPH + H+, EC 1.1.1.267
   2-C-Methyl-D-erythritol 4-phosphate + NADP+ <=> H+ + NADPH + 1-Deoxy-D-xylulose 5-phosphate  (inside)
   Genes: TGME49_214850
   KEGG R05688

90. Sedoheptulose 7-phosphate + D-Glyceraldehyde 3-phosphate <=> D-Erythrose 4-phosphate + beta-D-Fructose 6-phosphate, EC 2.2.1.2
   Sedoheptulose 7-phosphate + D-Glyceraldehyde 3-phosphate <=> beta-D-Fructose 6-phosphate + D-Erythrose 4-phosphate  (inside)
   Genes: TGME49_229360
   KEGG R01827

91. beta-D-Fructose 6-phosphate + D-Glyceraldehyde 3-phosphate <=> D-Erythrose 4-phosphate + D-Xylulose 5-phosphate, EC 2.2.1.1
   beta-D-Fructose 6-phosphate + D-Glyceraldehyde 3-phosphate <=> D-Xylulose 5-phosphate + D-Erythrose 4-phosphate  (inside)
   Genes: TGME49_318300 or TGME49_318310
   KEGG R01830

92. D-Ribulose 5-phosphate <=> D-Xylulose 5-phosphate, EC 5.1.3.1
   D-Ribulose 5-phosphate <=> D-Xylulose 5-phosphate  (inside)
   Genes: TGME49_247670
   KEGG R01529

93. Sedoheptulose 7-phosphate + D-Glyceraldehyde 3-phosphate <=> D-Ribose 5-phosphate + D-Xylulose 5-phosphate, EC 2.2.1.1
   Sedoheptulose 7-phosphate + D-Glyceraldehyde 3-phosphate <=> D-Xylulose 5-phosphate + D-Ribose 5-phosphate  (inside)
   Genes: TGME49_318310
   KEGG R01641

94. D-Ribose 5-phosphate <=> D-Ribulose 5-phosphate, EC 5.3.1.6
   D-Ribose 5-phosphate <=> D-Ribulose 5-phosphate  (inside)
   Genes: TGME49_239310
   KEGG R01056

95. 6-Phospho-D-gluconate + NADP+ <=> D-Ribulose 5-phosphate + CO2 + NADPH + H+, EC 1.1.1.44, 1.1.1.351
   NADP+ + 6-Phospho-D-gluconate <=> H+ + NADPH + D-Ribulose 5-phosphate + CO2  (inside)
   Genes: TGME49_307850 or TGME49_242600
   KEGG R01528

96. Aminofructose 6-phosphate + D-Ribose 5-phosphate <=> Iminoerythrose 4-phosphate + Sedoheptulose 7-phosphate, EC 2.2.1.1
   Aminofructose 6-phosphate + D-Ribose 5-phosphate <=> Iminoerythrose 4-phosphate + Sedoheptulose 7-phosphate  (inside)
   Genes: TGME49_318300 or TGME49_318310
   KEGG R06590

97. ATP + D-Ribose 5-phosphate <=> AMP + 5-Phospho-alpha-D-ribose 1-diphosphate, EC 2.7.6.1
   ATP + D-Ribose 5-phosphate <=> AMP + 5-Phospho-alpha-D-ribose 1-diphosphate  (inside)
   Genes: TGME49_220100 or TGME49_284580
   KEGG R01049

98. Xanthosine 5'-phosphate + Diphosphate <=> Xanthine + 5-Phospho-alpha-D-ribose 1-diphosphate, EC 2.4.2.8, 2.4.2.22
   Diphosphate + Xanthosine 5'-phosphate <=> Xanthine + 5-Phospho-alpha-D-ribose 1-diphosphate  (inside)
   Genes: HXGPRT or HXGPRT
   KEGG R02142

99. Xanthosine + Orthophosphate <=> Xanthine + alpha-D-Ribose 1-phosphate, EC 2.4.2.1
   Xanthosine + Orthophosphate <=> Xanthine + alpha-D-Ribose 1-phosphate  (inside)
   Genes: TGME49_235000 or PNP
   KEGG R02297

100. beta-D-Fructose 1,6-bisphosphate + H2O <=> beta-D-Fructose 6-phosphate + Orthophosphate, EC 3.1.3.11
   H2O + beta-D-Fructose 1,6-bisphosphate <=> beta-D-Fructose 6-phosphate + Orthophosphate  (inside)
   Genes: TGME49_205380 or TGME49_247510
   KEGG R04780

101. alpha-D-Glucose 6-phosphate <=> beta-D-Fructose 6-phosphate, EC 5.3.1.9
   alpha-D-Glucose 6-phosphate <=> beta-D-Fructose 6-phosphate  (inside)
   Genes: GPI
   KEGG R02740

102. D-Mannose 6-phosphate <=> beta-D-Fructose 6-phosphate, EC 5.3.1.8
   D-Mannose 6-phosphate <=> beta-D-Fructose 6-phosphate  (inside)
   Genes: TGME49_260140
   KEGG R01819

103. beta-D-Glucose 6-phosphate + NADP+ <=> D-Glucono-1,5-lactone 6-phosphate + NADPH + H+, EC 1.1.1.49, 1.1.1.363
   beta-D-Glucose 6-phosphate + NADP+ <=> D-Glucono-1,5-lactone 6-phosphate + H+ + NADPH  (inside)
   Genes: TGME49_294200
   KEGG R02736

104. ATP + beta-D-Glucose <=> ADP + beta-D-Glucose 6-phosphate, EC 2.7.1.2, 2.7.1.1
   ATP + beta-D-Glucose <=> beta-D-Glucose 6-phosphate + ADP  (inside)
   Genes: TGME49_265450
   KEGG R01600

105. ATP + alpha-D-Glucose <=> ADP + alpha-D-Glucose 6-phosphate, EC 2.7.1.2, 2.7.1.1
   alpha-D-Glucose + ATP <=> ADP + alpha-D-Glucose 6-phosphate  (inside)
   Genes: TGME49_265450
   KEGG R01786

106. UDP-glucose + alpha-D-Glucose 6-phosphate <=> UDP + alpha,alpha'-Trehalose 6-phosphate, EC 2.4.1.15
   alpha-D-Glucose 6-phosphate + UDP-glucose <=> alpha,alpha'-Trehalose 6-phosphate + UDP  (inside)
   Genes: TGME49_297720
   KEGG R02737

107. D-Glucose 1-phosphate <=> D-Glucose 6-phosphate, EC 5.4.2.2, 5.4.2.5
   D-Glucose 1-phosphate <=> D-Glucose 6-phosphate  (inside)
   Genes: GPM2
   KEGG R08639

108. ATP + D-Glucose <=> ADP + D-Glucose 6-phosphate, EC 2.7.1.2, 2.7.1.1
   ATP + D-Glucose <=> D-Glucose 6-phosphate + ADP  (inside)
   Genes: TGME49_265450
   KEGG R00299

109. D-Glucose 6-phosphate <=> D-Fructose 6-phosphate, EC 5.3.1.9
   D-Glucose 6-phosphate <=> D-Fructose 6-phosphate  (inside)
   Genes: TGME49_283790 or GPI
   KEGG R00771